Organism: Homo sapiens
Category: Metabolic

Description:
A triglyceride (TG, triacylglycerol, TAG, or triacylglyceride) is an ester derived from glycerol and three fatty acids. Triglycerides are the main constituents of body fat in humans and other animals, as well as vegetable fat. They are also present in the blood to enable the bidirectional transference of adipose fat and blood glucose from the liver, and are a major component of human skin oils. (Wikipedia) De novo biosynthesis of triglycerides is also known as the phosphatidic acid pathway, and it is mainly associated with the liver and adipose tissue. All membrane-localized enzymes are coloured dark green in the image. First, dihydroxyacetone phosphate (or glycerone phosphate) from glycolysis is used by the cytosolic enzyme glycerol-3-phosphate dehydrogenase [NAD(+)] to synthesize sn-glycerol 3-phosphate. Second, the mitochondrial outer membrane enzyme glycerol-3-phosphate acyltransferase esterifies an acyl-group to the sn-1 position of sn-glycerol 3-phosphate to form 1-acyl-sn-glycerol 3-phosphate (lysophosphatidic acid or LPA). The next three steps are localized to the endoplasmic reticulum membrane. The enzyme 1-acyl-sn-glycerol-3-phosphate acyltransferase converts LPA into phosphatidic acid (1,2-diacyl-sn-glycerol 3-phosphate) by esterifying an acyl-group to the sn-2 position of the glycerol backbone. Next, magnesium-dependent phosphatidate phosphatase catalyzes the conversion of phosphatidic acid into diacylglycerol. Last, the enzyme diacylglycerol O-acyltransferase synthesizes triacylglycerol from diacylglycerol and a fatty acyl-CoA.

Reactions:
1. NADH + Dihydroxyacetone phosphate + Hydrogen Ion => NAD + Glycerol 3-phosphate; catalyst: Glycerol-3-phosphate dehydrogenase [NAD(+)], cytoplasmic (GPD1)
2. Isoheneicosanoyl-CoA + Glycerol 3-phosphate => Coenzyme A + LPA(i-21:0/0:0); catalyst: Glycerol-3-phosphate acyltransferase 1, mitochondrial (GPAM)
3. Isododecanoyl-CoA + LPA(i-21:0/0:0) => Coenzyme A + PA(i-21:0/i-12:0); catalyst: 1-acyl-sn-glycerol-3-phosphate acyltransferase alpha (AGPAT1)
4. Water + PA(i-21:0/i-12:0) => DG(i-21:0/i-12:0/0:0) + Phosphate; catalyst: Phosphatidate phosphatase LPIN1 (LPIN1)
5. Eicosanoyl-CoA + DG(i-21:0/i-12:0/0:0) => Coenzyme A + TG(i-21:0/i-12:0/20:0); catalyst: Diacylglycerol O-acyltransferase 1 (DGAT1)

Linked pathways:
Glycolysis via Dihydroxyacetone phosphate

Proteins:
Glycerol-3-phosphate acyltransferase 1, mitochondrial (GPAM, Q9HCL2); Glycerol-3-phosphate dehydrogenase [NAD(+)], cytoplasmic (GPD1, P21695); 1-acyl-sn-glycerol-3-phosphate acyltransferase alpha (AGPAT1, Q99943); Diacylglycerol O-acyltransferase 1 (DGAT1, O75907); Phosphatidate phosphatase LPIN1 (LPIN1, Q14693)

Metabolites:
Coenzyme A; DG(i-21:0/i-12:0/0:0); Dihydroxyacetone phosphate; Eicosanoyl-CoA; Glycerol 3-phosphate; Hydrogen Ion; Isododecanoyl-CoA; Isoheneicosanoyl-CoA; LPA(i-21:0/0:0); NAD; NADH; PA(i-21:0/i-12:0); Phosphate; TG(i-21:0/i-12:0/20:0); Water

References:
PMID 18238778, PMID 21873652, PMID 16214399, PMID 8944226, PMID 24549054, PMID 7772607, PMID 14702039, PMID 17974005

Pathway: De Novo Triacylglycerol Biosynthesis TG(i-21:0/i-12:0/20:0) (SMP0041239, PW042143)